Phycisphaera-mikurensis (paromita98/RECONSTRUCTION-OF-GENOME-SCALE-METABOLIC-MODEL): glycerol-3-phosphate to cytochrome bo oxidase electron transfer
Organism: Phycisphaera mikurensis
7 reactions.

1. glycerol-3-phosphate dehydrogenase (menaquinone 7) (rxn05739_c0), EC 1.1.5.3
   Glycerol-3-phosphate + Menaquinone 7 -> Glycerone-phosphate + mql7  (cytosol)

2. sn-glycerol 3-phosphate:ubiquinone-8 oxidoreductase (rxn08556_c0), EC 1.1.5.3
   Glycerol-3-phosphate + Ubiquinone-8 -> Glycerone-phosphate + Ubiquinol-8  (cytosol)

3. glycerol-3-phosphate dehydrogenase (menaquinone-8) (rxn08557_c0), EC 1.1.5.3
   Glycerol-3-phosphate + Menaquinone 8 -> Glycerone-phosphate + Menaquinol 8  (cytosol)

4. anaerobic glycerol-3-phosphate dehydrogenase (rxn08558_c0), EC 1.1.5.3
   Glycerol-3-phosphate + 2-Demethylmenaquinone 8 -> Glycerone-phosphate + 2-Demethylmenaquinol 8  (cytosol)

5. glycerol-3-phosphate dehydrogenase (methylmenaquinone 7) (rxn13709_c0), EC 1.1.5.3
   Glycerol-3-phosphate + methylmenaquinone 7 -> Glycerone-phosphate + methymenaquinol 7  (cytosol)

6. sn-glycerol 3-phosphate:ubiquinone oxidoreductase (rxn14017_c0), EC 1.1.5.3
   Glycerol-3-phosphate + Q -> Glycerone-phosphate + QH2  (cytosol)

7. sn-glycerol 3-phosphate:quinone oxidoreductase (rxn14229_c0), EC 1.1.5.3
   Glycerol-3-phosphate + Chinone -> Glycerone-phosphate + Quinol  (cytosol)